A KEGG organism pathway
Organism: Alteromonas mediterranea UM4b (Prokaryotes > Bacteria > other Gammaproteobacteria > Alteromonas)
Genes are placed on KEGG's reference pathway by orthology. The organism may not use every step.

## Reaction sequence 1
Step 1: UDP-glucose => UDP-glucuronate. UDP-glucose + H2O + 2 NAD+ <=> UDP-glucuronate + 2 NADH + 2 H+ (R00286, EC 1.1.1.22). Catalysed by UDPglucose 6-dehydrogenase: I636_16845.
Step 2: UDP-glucuronate <=> UDP-D-galacturonate (R01385, EC 5.1.3.6). Catalysed by UDP-glucuronate 4-epimerase: I636_13580.

## Further reactions
D-Glucuronolactone <=> D-Glucarate. D-Glucuronolactone + NAD+ + 2 H2O <=> D-Glucarate + NADH + H+ (R02957, EC 1.2.1.3). Catalysed by aldehyde dehydrogenase (NAD+): I636_02690.
2,5-Dioxopentanoate <=> 2-Oxoglutarate. 2,5-Dioxopentanoate + NADP+ + H2O <=> 2-Oxoglutarate + NADPH + H+ (R00264, EC 1.2.1.3). Catalysed by aldehyde dehydrogenase (NAD+): I636_02690.

This pathway is Ascorbate and aldarate metabolism - Alteromonas mediterranea UM4b.
KEGG pathway amad00053
Class: Metabolism > Carbohydrate metabolism

## Modules complete in this genome
UDP-GlcA/GalA biosynthesis, UDP-Glc => UDP-GlcA => UDP-GalA (M00999)
